AGORA 1.03 Escherichia fergusonii ATCC 35469, a genome-scale metabolic model of Escherichia fergusonii ATCC 35469: subsystems with one or two reactions

Aminobenzoate degradation
1. 4 hydroxybenzoate carboxy lyase phenol forming
   4-hydroxybenzoate + H+ <=> CO2 + Phenol  (cytosol)
   Genes: g.2499.peg.3701
2. 4-Nitrophenyl phosphate phosphohydrolase
   4-nitrophenyl phosphate(2-) + H2O => H+ + phosphate + 4-Hydroxynitrobenzene, p-Nitrophenol  (cytosol)
   Genes: g.2499.peg.1047

beta-Alanine metabolism
1. Aminobutyraldehyde Dehydrogenase, EC 1.2.1.-, 1.2.1.19, 1.2.1.3
   4-Aminobutanal + H2O + NAD+ => 4-Aminobutanoate + 2 H+ + NADH  (cytosol)
   Genes: g.2499.peg.944 or (g.2499.peg.4326 or g.2499.peg.2622)
2. Aspartate 1-Decarboxylase, EC 4.1.1.11, 4.1.1.15
   L-aspartate(1-) + H+ => beta-alanine + CO2  (cytosol)
   Genes: 585054.5.peg.157

C5-Branched dibasic acid metabolism
1. Citramalate lyase
   (S)-Citramalate => acetate + pyruvate  (cytosol)

Biosynthesis of siderophore group nonribosomal peptides
1. isochorismatase, EC 3.3.2.1
   H2O + Isochorismate => 2,3-Dihydro-2,3-dihydroxybenzoate + pyruvate  (cytosol)
   Genes: g.2499.peg.1377
2. 2,3-dihydro-2,3-dihydroxybenzoate dehydrogenase, EC 1.3.1.28
   2,3-Dihydro-2,3-dihydroxybenzoate + NAD+ <=> 2,3-Dihydroxybenzoate + H+ + NADH  (cytosol)
   Genes: g.2499.peg.1718

Nucleotide sugar metabolism
1. Glucose-1-Phosphate Thymidylyltransferase, EC 2.7.7.24
   dTTP + D-Glucose 1-phosphate + H+ => dTDP-glucose(2-) + Diphosphate  (cytosol)
   Genes: g.2499.peg.2526
2. DTDPglucose 4, 6-Dehydratase, EC 4.2.1.46
   dTDP-glucose(2-) => dTDP-4-dehydro-6-deoxy-alpha-D-glucose(2-) + H2O  (cytosol)
   Genes: g.2499.peg.2480

tRNA Charging
1. glutamyl-tRNA reductase, EC 1.2.1.70
   L-Glutamyl-tRNA(Glu) + H+ + NADPH => L-Glutamate 1-semialdehyde + NADP+ + tRNA (Glu)  (cytosol)
   Genes: g.2499.peg.305
2. Glutamyl-tRNA synthetase, EC 6.1.1, 6.1.1.17, 6.1.1.24
   ATP + L-glutamate(1-) + tRNA (Glu) => AMP + L-Glutamyl-tRNA(Glu) + Diphosphate  (cytosol)
   Genes: g.2499.peg.4026

Miscellaneous
1. Carboxylic Acid Dissociation
   CO2 + H2O <=> H+ + Bicarbonate  (cytosol)
   Genes: g.2499.peg.610
2. Peroxidase (Multiple Substrates), EC 1.11.1.21, 1.11.1.6, 1.11.1.7
   Hydrogen peroxide + methanol => formaldehyde + 2 H2O  (cytosol)
   Genes: (g.2499.peg.506 or g.2499.peg.2552) or g.2499.peg.2552

Squalene and cholesterol synthesis
1. Isopentenyl-Diphosphate D-Isomerase, EC 5.3.3.2
   Isopentenyl diphosphate <=> Dimethylallyl diphosphate  (cytosol)
   Genes: g.2499.peg.1025

O-Glycan degradation
1. Sialidase, Cytosol (Neu2)
   GT1b + H2O => N-acetylneuraminate + GD1b  (cytosol)
   Genes: g.2499.peg.3111

CoA catabolism
1. (R)-Pantetheine Amidohydrolase, EC 3.5.1.92
   H2O + pantetheine => cysteaminium + (R)-Pantothenate  (cytosol)
   Genes: g.2499.peg.709
2. ATP:Pantothenate 4-Phosphotransferase, EC 2.7.1.33
   N-[(R)-pantothenoyl]-L-cysteinate + ATP <=> N-((R)-4-Phosphopantothenoyl)-L-cysteine + ADP + H+  (cytosol)
   Genes: g.2499.peg.2182

Vitamin A metabolism
1. Retinol Dehydrogenase (All-Trans), EC 1.1.1.1, 1.1.1.105
   NAD+ + All-trans-Retinol <=> H+ + NADH + All-trans-Retinal  (cytosol)
   Genes: g.2499.peg.126 or g.2499.peg.2635 or g.2499.peg.3337 or g.2499.peg.2077 or g.2499.peg.3793 or g.2499.peg.882
2. Retinal Dehydrogenase, EC 1.2.1.36
   H2O + NAD+ + All-trans-Retinal => 2 H+ + NADH + all-trans-retinoate  (cytosol)
   Genes: g.2499.peg.767

Lipoate metabolism
1. RE1944, EC 2.7.7.63, 6.3.1.20
   ATP + Lipoate <=> lipoyl-AMP(1-) + Diphosphate  (cytosol)
   Genes: g.2499.peg.3717 or g.2499.peg.3282

Carbon fixation in photosynthetic organisms
1. Sedoheptulose 1,7-bisphosphate 1-phosphohydrolase
   H2O + Sedoheptulose 1,7-bisphosphate => phosphate + Sedoheptulose 7-phosphate  (cytosol)
   Genes: g.2499.peg.1334

Selenoamino acid metabolism
1. Selenophosphate Synthase, EC 2.7.9.3
   ATP + H2O + Selenide => AMP + phosphate + Selenophosphate  (cytosol)
   Genes: g.2499.peg.774

Naphthalene degradation
1. Acetyl-CoA:acetoacetyl-CoA transferase, alpha subunit (EC 2.8.3.8)
   Naphthyl-2-methyl-succinic acid + Succinyl-CoA <=> Naphthyl-2-methyl-succinyl-CoA + Succinate  (cytosol)
   Genes: g.2499.peg.4270 and (g.2499.peg.3239 or g.2499.peg.4368)

Plant polysaccharide degradation
1. sucrose hydrolyzing enzyme, EC 2.4.1.10, 2.4.1.4, 2.4.1.9
   H2O + Sucrose => D-Fructose + D-glucose  (cytosol)
   Genes: g.2499.peg.1885

Bile acid synthesis
1. Alcohol Dehydrogenase Bile Acid Biosynthesis
   NAD+ + 5beta-cholestane-3alpha,7alpha,26-triol <=> H+ + NADH + 3alpha,7alpha-dihydroxy-5beta-cholestan-26-al  (cytosol)
   Genes: g.2499.peg.2077 or g.2499.peg.882 or g.2499.peg.3793 or g.2499.peg.3337 or g.2499.peg.2635 or g.2499.peg.126